Starch and sucrose metabolism in Clostridioides difficile CD196
Subsystem of Clostridium difficile CD196 (cgj-tang/MAMBO_MCMC_run), a genome-scale metabolic model of Clostridioides difficile CD196. It holds 9 reactions and 12 genes.
The model file names no subsystems; reactions are grouped by the subsystem or pathway that their identifiers have in BiGG, VMH, KEGG or MetaCyc, so a group may be only a fragment of its pathway.

- cellobiose + H2O -> 2 D-glucose in the cytosol. 1,4-beta-D-Glucan glucohydrolase (EC 3.2.1.21), encoded by 645462.11.peg.3056 [g30] or 645462.11.peg.389 [g26] or 645462.11.peg.811 [g28] or 645462.11.peg.3095 [g31].
- H2O + alpha-Methyl-D-glucoside <-> D-glucose + methanol in the cytosol. beta-glucosidase (methyl-alpha-D-glucoside) (EC 3.2.1.21), encoded by 645462.11.peg.3056 [g30] or 645462.11.peg.389 [g26] or 645462.11.peg.811 [g28] or 645462.11.peg.3095 [g31].
- H2O + beta-Methylglucoside <-> D-glucose + methanol in the cytosol. beta-glucosidase (EC 3.2.1.21), encoded by 645462.11.peg.3056 [g30] or 645462.11.peg.389 [g26] or 645462.11.peg.811 [g28] or 645462.11.peg.3095 [g31].
- Maltose + phosphate <-> beta D-Glucose 1-phosphate + D-glucose in the cytosol. Maltose phosphorylase (EC 2.4.1.8), encoded by (645462.11.peg.3100 [g551] or 645462.11.peg.2180 [g552]) and (645462.11.peg.3100 [g551] or 645462.11.peg.2180 [g552]).
- phosphate + Trehalose <-> beta D-Glucose 1-phosphate + D-glucose in the cytosol. alpha,alpha-Trehalose:orthophosphate beta-D-glucosyltransferase (EC 2.4.1.64), encoded by (645462.11.peg.3100 [g551] or 645462.11.peg.2180 [g552]) and (645462.11.peg.3100 [g551] or 645462.11.peg.2180 [g552]).
- cellobiose + H2O <-> 2 beta D-glucose in the cytosol. 1,4-beta-D-Glucan glucohydrolase, reversible (EC 3.2.1.21), encoded by 645462.11.peg.3056 [g30] or 645462.11.peg.389 [g26] or 645462.11.peg.811 [g28] or 645462.11.peg.3095 [g31].
- Glycogen + H+ + phosphate <-> D-Glucose 1-phosphate + glycogen(n-1) in the cytosol. Glycogen phosphorylase (EC 2.4.1.1), encoded by 645462.11.peg.879 [g412].
- H2O + Maltose -> 2 D-glucose in the cytosol. alpha-glucosidase (EC 3.2.1.20), encoded by 645462.11.peg.3023 [g513].
- H2O + Maltose 6-phosphate -> D-Glucose 6-phosphate + D-glucose in the cytosol. maltose-6-phosphate hydrolase (EC 3.2.1.122), encoded by 645462.11.peg.2506 [g514] or 645462.11.peg.857 [g515] or 645462.11.peg.1260 [g516] or 645462.11.peg.3012 [g517].